One subsystem of Generic genome-scale metabolic model of Homo sapiens (saracardoso/Metabolic_Models), a genome-scale metabolic model of Homo sapiens: 59 reactions and 13 genes.

- docosanoyl-CoA + FAD → (2E)-docosenoyl-CoA + FADH2 in the mitochondria. Medium-Chain Acyl Coenzyme A Dehydrogenase (EC 1.3.8.7, 1.3.8.8, 1.3.8.9, 1.3.99.-), encoded by ACADVL or ACADL or ACADM or ACAD9.
- (2E)-docosenoyl-CoA + H2O → 3-hydroxydocosanoyl-CoA in the mitochondria. Enoyl Coenzyme A Hydratase (EC 4.2.1.17), encoded by HADHA and EHHADH and ECHS1.
- 3-hydroxydocosanoyl-CoA + NAD+ → 3-oxodocosanoyl-CoA + H+ + NADH in the mitochondria. 3-Hydroxyacyl Coenzyme A Dehydrogenase (EC 1.1.1.35, 1.1.1.211), encoded by HSD17B10 and HADHA and HADH.
- 3-oxodocosanoyl-CoA + CoA → acetyl-CoA + eicosanoyl-CoA in the mitochondria. Acetyl Coenzyme A C-Acyltransferase (EC 2.3.1.16, 1.1.1.211), encoded by HADHA and HADHB and ACAA2.
- eicosanoyl-CoA + FAD → (2E)-eicosenoyl-CoA + FADH2 in the mitochondria. Medium-Chain Acyl Coenzyme A Dehydrogenase (EC 1.3.8.7, 1.3.8.8, 1.3.8.9, 1.3.99.-), encoded by ACADVL or ACADL or ACADM or ACAD9.
- (2E)-eicosenoyl-CoA + H2O → 3-hydroxyeicosanoyl-CoA in the mitochondria. Enoyl Coenzyme A Hydratase (EC 4.2.1.17), encoded by HADHA and EHHADH and ECHS1.
- 3-hydroxyeicosanoyl-CoA + NAD+ → 3-oxoeicosanoyl-CoA + H+ + NADH in the mitochondria. 3-Hydroxyacyl Coenzyme A Dehydrogenase (EC 1.1.1.35, 1.1.1.211), encoded by HSD17B10 and HADHA and HADH.
- 3-oxoeicosanoyl-CoA + CoA → acetyl-CoA + stearoyl-CoA in the mitochondria. Acetyl Coenzyme A C-Acyltransferase (EC 2.3.1.16, 1.1.1.211), encoded by HADHA and HADHB and ACAA2.
- FAD + stearoyl-CoA → (2E)-octadecenoyl-CoA + FADH2 in the mitochondria. Medium-Chain Acyl Coenzyme A Dehydrogenase (EC 1.3.8.7, 1.3.8.8, 1.3.8.9, 1.3.99.-), encoded by ACADVL or ACADL or ACADM or ACAD9.
- (2E)-octadecenoyl-CoA + H2O → 3-hydroxyoctadecanoyl-CoA in the mitochondria. Enoyl Coenzyme A Hydratase (EC 4.2.1.17), encoded by HADHA and EHHADH and ECHS1.
- 3-hydroxyoctadecanoyl-CoA + NAD+ → 3-oxooctadecanoyl-CoA + H+ + NADH in the mitochondria. 3-Hydroxyacyl Coenzyme A Dehydrogenase (EC 1.1.1.35, 1.1.1.211), encoded by HSD17B10 and HADHA and HADH.
- 3-oxooctadecanoyl-CoA + CoA → acetyl-CoA + palmitoyl-CoA in the mitochondria. HMR_3118 (EC 2.3.1.16, 1.1.1.211), encoded by HADHA and HADHB and ACAA2.
- FAD + palmitoyl-CoA → (2E)-hexadecenoyl-CoA + FADH2 in the mitochondria. HMR_3121 (EC 1.3.8.7, 1.3.8.8, 1.3.8.9, 1.3.99.-), encoded by ACADVL or ACADL or ACADM or ACAD9. PMID 13295225, 1540149.
- (2E)-hexadecenoyl-CoA + H2O → (S)-3-hydroxyhexadecanoyl-CoA in the mitochondria. HMR_3122 (EC 4.2.1.17), encoded by HADHA and EHHADH and ECHS1. PMID 8012501, 8188243, 1550553.
- (S)-3-hydroxyhexadecanoyl-CoA + NAD+ → 3-oxopalmitoyl-CoA + H+ + NADH in the mitochondria. HMR_3123 (EC 1.1.1.35, 1.1.1.211), encoded by HSD17B10 and HADHA and HADH. PMID 10231530, 10329704, 1550553, 1651711, 7150615, 8188243, 8687463, 9553139.
- 3-oxopalmitoyl-CoA + CoA → acetyl-CoA + myristoyl-CoA in the mitochondria. HMR_3125 (EC 2.3.1.16, 1.1.1.211), encoded by HADHA and HADHB and ACAA2. PMID 10706581, 1121274, 1679347, 3194209, 6378901, 8241273.
- FAD + myristoyl-CoA → (2E)-tetradecenoyl-CoA + FADH2 in the mitochondria. Medium-Chain Acyl Coenzyme A Dehydrogenase (EC 1.3.8.7, 1.3.8.8, 1.3.8.9, 1.3.99.-), encoded by ACADVL or ACADL or ACADM or ACAD9. PMID 13295225, 1540149.
- (2E)-tetradecenoyl-CoA + H2O → (S)-3-hydroxytetradecanoyl-CoA in the mitochondria. HMR_3129 (EC 4.2.1.17), encoded by HADHA and EHHADH and ECHS1. PMID 8012501, 8188243, 1550553.
- (S)-3-hydroxytetradecanoyl-CoA + NAD+ → 3-oxotetradecanoyl-CoA + H+ + NADH in the mitochondria. HMR_3130 (EC 1.1.1.35, 1.1.1.211), encoded by HSD17B10 and HADHA and HADH. PMID 10231530, 10329704, 1550553, 1651711, 7150615, 8188243, 8687463, 9553139, 1550553.
- 3-oxotetradecanoyl-CoA + CoA → acetyl-CoA + lauroyl-CoA in the mitochondria. HMR_3132 (EC 2.3.1.16, 1.1.1.211), encoded by HADHA and HADHB and ACAA2. PMID 1121274, 1679347, 3194209, 6378901, 8241273, 1550553.
- FAD + lauroyl-CoA → (2E)-dodecenoyl-CoA + FADH2 in the mitochondria. HMR_3135 (EC 1.3.8.7, 1.3.8.8, 1.3.8.9, 1.3.99.-), encoded by ACADVL or ACADL or ACADM or ACAD9. PMID 13295225, 1540149.
- (2E)-dodecenoyl-CoA + H2O → (S)-3-hydroxydodecanoyl-CoA in the mitochondria. HMR_3136 (EC 4.2.1.17), encoded by HADHA and EHHADH and ECHS1. PMID 8012501, 8188243, 13295248.
- (S)-3-hydroxydodecanoyl-CoA + NAD+ → 3-oxododecanoyl-CoA + H+ + NADH in the mitochondria. HMR_3137 (EC 1.1.1.35, 1.1.1.211), encoded by HSD17B10 and HADHA and HADH. PMID 10231530, 10329704, 1550553, 1651711, 7150615, 8188243, 8687463, 9553139, 8687463.
- 3-oxododecanoyl-CoA + CoA → acetyl-CoA + decanoyl-CoA in the mitochondria. HMR_3139 (EC 2.3.1.16, 1.1.1.211), encoded by HADHA and HADHB and ACAA2. PMID 1121274, 1679347, 3194209, 6378901, 8241273, 1550553.
- decanoyl-CoA + FAD → (2E)-decenoyl-CoA + FADH2 in the mitochondria. HMR_3142 (EC 1.3.8.7, 1.3.99.-), encoded by ACADM or ACAD9. PMID 13295225, 3597357.
- (2E)-decenoyl-CoA + H2O → (S)-hydroxydecanoyl-CoA in the mitochondria. HMR_3143 (EC 4.2.1.17), encoded by HADHA and EHHADH and ECHS1. PMID 8012501, 8188243, 13295248.
- (S)-hydroxydecanoyl-CoA + NAD+ → 3-oxodecanoyl-CoA + H+ + NADH in the mitochondria. HMR_3144 (EC 1.1.1.35, 1.1.1.211), encoded by HSD17B10 and HADHA and HADH. PMID 10231530, 10329704, 1550553, 1651711, 7150615, 8188243, 8687463, 9553139, 8687463.
- 3-oxodecanoyl-CoA + CoA → acetyl-CoA + octanoyl-CoA in the mitochondria. HMR_3146 (EC 2.3.1.16, 1.1.1.211), encoded by HADHA and HADHB and ACAA2. PMID 1121274, 1679347, 3194209, 6378901, 8241273, 1550553.
- FAD + octanoyl-CoA → (2E)-octenoyl-CoA + FADH2 in the mitochondria. Medium-Chain Acyl Coenzyme A Dehydrogenase (EC 1.3.8.7, 1.3.99.-), encoded by ACADM or ACAD9. PMID 13295225, 3597357.
- (2E)-octenoyl-CoA + H2O → (S)-hydroxyoctanoyl-CoA in the mitochondria. HMR_3150 (EC 4.2.1.17), encoded by HADHA and EHHADH and ECHS1. PMID 8012501, 8188243, 13295248.
- (S)-hydroxyoctanoyl-CoA + NAD+ → 3-oxooctanoyl-CoA + H+ + NADH in the mitochondria. HMR_3151 (EC 1.1.1.35, 1.1.1.211), encoded by HSD17B10 and HADHA and HADH. PMID 10231530, 10329704, 1550553, 1651711, 7150615, 8188243, 8687463, 9553139, 8687463.
- 3-oxooctanoyl-CoA + CoA → acetyl-CoA + hexanoyl-CoA in the mitochondria. HMR_3153 (EC 2.3.1.16, 1.1.1.211), encoded by HADHA and HADHB and ACAA2. PMID 1121274, 1679347, 3194209, 6378901, 8241273, 1550553.
- FAD + hexanoyl-CoA → (2E)-hexenoyl-CoA + FADH2 in the mitochondria. HMR_3156 (EC 1.3.8.5), encoded by ACADSB. PMID 13295225, 3597357.
- (2E)-hexenoyl-CoA + H2O → (S)-hydroxyhexanoyl-CoA in the mitochondria. HMR_3157 (EC 4.2.1.17), encoded by HADHA and EHHADH and ECHS1. PMID 8012501, 8188243.
- (S)-hydroxyhexanoyl-CoA + NAD+ → 3-oxohexanoyl-CoA + H+ + NADH in the mitochondria. HMR_3158 (EC 1.1.1.35, 1.1.1.211), encoded by HSD17B10 and HADHA and HADH. PMID 10231530, 10329704, 1550553, 1651711, 7150615, 8188243, 8687463, 9553139, 8687463.
- 3-oxohexanoyl-CoA + CoA → acetyl-CoA + butyryl-CoA in the mitochondria. HMR_3160 (EC 2.3.1.16, 1.1.1.211), encoded by HADHA and HADHB and ACAA2. PMID 10806397, 1121274, 1679347, 1735445, 1979337, 2048733, 3194209, 6378901, 8241273, 1550553.
- (9E)-tetradecenoyl-CoA + 6 CoA + 5 FAD + 6 H2O + 6 NAD+ → 7 acetyl-CoA + 5 FADH2 + 6 H+ + 6 NADH in the mitochondria. Enoyl Coenzyme A Hydratase (EC 4.2.1.17, 1.1.1.35, 1.1.1.211, 1.3.8.7, 1.3.8.8, 1.3.8.9, 2.3.1.16), encoded by ACAA1 or HSD17B10 or ACADVL or HADHA or ACADL or ACADM or ECHS1 or HADHB or HADH or ACAA2 or ACAD9.
- (13Z)-octadecenoyl-CoA + 8 CoA + 7 FAD + 8 H2O + 8 NAD+ → 9 acetyl-CoA + 7 FADH2 + 8 H+ + 8 NADH in the mitochondria. Enoyl Coenzyme A Hydratase (EC 4.2.1.17, 1.1.1.35, 1.1.1.211, 1.3.8.7, 1.3.8.8, 1.3.8.9, 2.3.1.16), encoded by ACAA1 or HSD17B10 or ACADVL or HADHA or ACADL or ACADM or ECHS1 or HADHB or HADH or ACAA2 or ACAD9.
- (9E)-octadecenoyl-CoA + 8 CoA + 7 FAD + 8 H2O + 8 NAD+ → 9 acetyl-CoA + 7 FADH2 + 8 H+ + 8 NADH in the mitochondria. Enoyl Coenzyme A Hydratase (EC 4.2.1.17, 1.1.1.35, 1.1.1.211, 1.3.8.7, 1.3.8.8, 1.3.8.9, 2.3.1.16), encoded by ACAA1 or HSD17B10 or ACADVL or HADHA or ACADL or ACADM or ECHS1 or HADHB or HADH or ACAA2 or ACAD9.
- (7Z)-octadecenoyl-CoA + 8 CoA + 7 FAD + 8 H2O + 8 NAD+ → 9 acetyl-CoA + 7 FADH2 + 8 H+ + 8 NADH in the mitochondria. Enoyl Coenzyme A Hydratase (EC 4.2.1.17, 1.1.1.35, 1.1.1.211, 1.3.8.7, 1.3.8.8, 1.3.8.9, 2.3.1.16), encoded by ACAA1 or HSD17B10 or ACADVL or HADHA or ACADL or ACADM or ECHS1 or HADHB or HADH or ACAA2 or ACAD9.
- (6Z,9Z)-octadecadienoyl-CoA + 8 CoA + 6 FAD + 8 H2O + 8 NAD+ → 9 acetyl-CoA + 6 FADH2 + 8 H+ + 8 NADH in the mitochondria. Enoyl Coenzyme A Hydratase (EC 4.2.1.17, 1.1.1.35, 1.1.1.211, 1.3.8.7, 1.3.8.8, 1.3.8.9, 2.3.1.16), encoded by ACAA1 or HSD17B10 or ACADVL or HADHA or ACADL or ACADM or ECHS1 or HADHB or HADH or ACAA2 or ACAD9.
- 9-eicosenoyl-CoA + 9 CoA + 8 FAD + 9 H2O + 9 NAD+ → 10 acetyl-CoA + 8 FADH2 + 9 H+ + 9 NADH in the mitochondria. Enoyl Coenzyme A Hydratase (EC 4.2.1.17, 1.1.1.35, 1.1.1.211, 1.3.8.7, 1.3.8.8, 1.3.8.9, 2.3.1.16), encoded by ACAA1 or HSD17B10 or ACADVL or HADHA or ACADL or ACADM or ECHS1 or HADHB or HADH or ACAA2 or ACAD9.
- (8Z,11Z)-eicosadienoyl-CoA + 9 CoA + 7 FAD + 9 H2O + 9 NAD+ → 10 acetyl-CoA + 7 FADH2 + 9 H+ + 9 NADH in the mitochondria. Enoyl Coenzyme A Hydratase (EC 4.2.1.17, 1.1.1.35, 1.1.1.211, 1.3.8.7, 1.3.8.8, 1.3.8.9, 2.3.1.16), encoded by ACAA1 or HSD17B10 or ACADVL or HADHA or ACADL or ACADM or ECHS1 or HADHB or HADH or ACAA2 or ACAD9.
- (5Z,8Z,11Z)-eicosatrienoyl-CoA + 9 CoA + 6 FAD + 9 H2O + 9 NAD+ → 10 acetyl-CoA + 6 FADH2 + 9 H+ + 9 NADH in the mitochondria. Enoyl Coenzyme A Hydratase (EC 4.2.1.17, 1.1.1.35, 1.1.1.211, 1.3.8.7, 1.3.8.8, 1.3.8.9, 2.3.1.16), encoded by ACAA1 or HSD17B10 or ACADVL or HADHA or ACADL or ACADM or ECHS1 or HADHB or HADH or ACAA2 or ACAD9.
- (11Z)-docosenoyl-CoA + 10 CoA + 9 FAD + 10 H2O + 10 NAD+ → 11 acetyl-CoA + 9 FADH2 + 10 H+ + 10 NADH in the mitochondria. Enoyl Coenzyme A Hydratase (EC 4.2.1.17, 1.1.1.35, 1.1.1.211, 1.3.8.7, 1.3.8.8, 1.3.8.9, 2.3.1.16), encoded by ACAA1 or HSD17B10 or ACADVL or HADHA or ACADL or ACADM or ECHS1 or HADHB or HADH or ACAA2 or ACAD9.
- (7Z,10Z,13Z,16Z)-docosatetraenoyl-CoA + 10 CoA + 6 FAD + 10 H2O + 10 NAD+ → 11 acetyl-CoA + 6 FADH2 + 10 H+ + 10 NADH in the mitochondria. Enoyl Coenzyme A Hydratase (EC 4.2.1.17, 1.1.1.35, 1.1.1.211, 1.3.8.7, 1.3.8.8, 1.3.8.9, 2.3.1.16), encoded by ACAA1 or HSD17B10 or ACADVL or HADHA or ACADL or ACADM or ECHS1 or HADHB or HADH or ACAA2 or ACAD9.
- (4Z,7Z,10Z,13Z,16Z)-docosapentaenoyl-CoA + 10 CoA + 5 FAD + 10 H2O + 10 NAD+ → 11 acetyl-CoA + 5 FADH2 + 10 H+ + 10 NADH in the mitochondria. Enoyl Coenzyme A Hydratase (EC 4.2.1.17, 1.1.1.35, 1.1.1.211, 1.3.8.7, 1.3.8.8, 1.3.8.9, 2.3.1.16), encoded by ACAA1 or HSD17B10 or ACADVL or HADHA or ACADL or ACADM or ECHS1 or HADHB or HADH or ACAA2 or ACAD9.
- (11Z,14Z)-eicosadienoyl-CoA + 9 CoA + 7 FAD + 9 H2O + 9 NAD+ → 10 acetyl-CoA + 7 FADH2 + 9 H+ + 9 NADH in the mitochondria. Enoyl Coenzyme A Hydratase (EC 4.2.1.17, 1.1.1.35, 1.1.1.211, 1.3.8.7, 1.3.8.8, 1.3.8.9, 2.3.1.16), encoded by ACAA1 or HSD17B10 or ACADVL or HADHA or ACADL or ACADM or ECHS1 or HADHB or HADH or ACAA2 or ACAD9.
- (13Z,16Z)-docosadienoyl-CoA + 10 CoA + 8 FAD + 10 H2O + 10 NAD+ → 11 acetyl-CoA + 8 FADH2 + 10 H+ + 10 NADH in the mitochondria. Enoyl Coenzyme A Hydratase (EC 4.2.1.17, 1.1.1.35, 1.1.1.211, 1.3.8.7, 1.3.8.8, 1.3.8.9, 2.3.1.16), encoded by ACAA1 or HSD17B10 or ACADVL or HADHA or ACADL or ACADM or ECHS1 or HADHB or HADH or ACAA2 or ACAD9.
- 10,13,16-docosatrienoyl-CoA + 10 CoA + 7 FAD + 10 H2O + 10 NAD+ → 11 acetyl-CoA + 7 FADH2 + 10 H+ + 10 NADH in the mitochondria. Enoyl Coenzyme A Hydratase (EC 4.2.1.17, 1.1.1.35, 1.1.1.211, 1.3.8.7, 1.3.8.8, 1.3.8.9, 2.3.1.16), encoded by ACAA1 or HSD17B10 or ACADVL or HADHA or ACADL or ACADM or ECHS1 or HADHB or HADH or ACAA2 or ACAD9.
- 8 CoA + 5 FAD + 8 H2O + linolenoyl-CoA + 8 NAD+ → 9 acetyl-CoA + 5 FADH2 + 8 H+ + 8 NADH in the mitochondria. Enoyl Coenzyme A Hydratase (EC 4.2.1.17, 1.1.1.35, 1.1.1.211, 1.3.8.7, 1.3.8.8, 1.3.8.9, 2.3.1.16), encoded by ACAA1 or HSD17B10 or ACADVL or HADHA or ACADL or ACADM or ECHS1 or HADHB or HADH or ACAA2 or ACAD9.
- (6Z,9Z,12Z,15Z)-octadecatetraenoyl-CoA + 8 CoA + 4 FAD + 8 H2O + 8 NAD+ → 9 acetyl-CoA + 4 FADH2 + 8 H+ + 8 NADH in the mitochondria. Enoyl Coenzyme A Hydratase (EC 4.2.1.17, 1.1.1.35, 1.1.1.211, 1.3.8.7, 1.3.8.8, 1.3.8.9, 2.3.1.16), encoded by ACAA1 or HSD17B10 or ACADVL or HADHA or ACADL or ACADM or ECHS1 or HADHB or HADH or ACAA2 or ACAD9.
- (8Z,11Z,14Z,17Z)-eicosatetraenoyl-CoA + 9 CoA + 5 FAD + 9 H2O + 9 NAD+ → 10 acetyl-CoA + 5 FADH2 + 9 H+ + 9 NADH in the mitochondria. Enoyl Coenzyme A Hydratase (EC 4.2.1.17, 1.1.1.35, 1.1.1.211, 1.3.8.7, 1.3.8.8, 1.3.8.9, 2.3.1.16), encoded by ACAA1 or HSD17B10 or ACADVL or HADHA or ACADL or ACADM or ECHS1 or HADHB or HADH or ACAA2 or ACAD9.
- (5Z,8Z,11Z,14Z,17Z)-eicosapentaenoyl-CoA + 9 CoA + 4 FAD + 9 H2O + 9 NAD+ → 10 acetyl-CoA + 4 FADH2 + 9 H+ + 9 NADH in the mitochondria. Enoyl Coenzyme A Hydratase (EC 4.2.1.17, 1.1.1.35, 1.1.1.211, 1.3.8.7, 1.3.8.8, 1.3.8.9, 2.3.1.16), encoded by ACAA1 or HSD17B10 or ACADVL or HADHA or ACADL or ACADM or ECHS1 or HADHB or HADH or ACAA2 or ACAD9.
- (7Z,10Z,13Z,16Z,19Z)-docosapentaenoyl-CoA + 10 CoA + 5 FAD + 10 H2O + 10 NAD+ → 11 acetyl-CoA + 5 FADH2 + 10 H+ + 10 NADH in the mitochondria. Enoyl Coenzyme A Hydratase (EC 4.2.1.17, 1.1.1.35, 1.1.1.211, 1.3.8.7, 1.3.8.8, 1.3.8.9, 2.3.1.16), encoded by ACAA1 or HSD17B10 or ACADVL or HADHA or ACADL or ACADM or ECHS1 or HADHB or HADH or ACAA2 or ACAD9.
- (4Z,7Z,10Z,13Z,16Z,19Z)-docosahexaenoyl-CoA + 10 CoA + 4 FAD + 10 H2O + 10 NAD+ → 11 acetyl-CoA + 4 FADH2 + 10 H+ + 10 NADH in the mitochondria. HMR_3430 (EC 4.2.1.17, 1.1.1.35, 1.1.1.211, 1.3.8.7, 1.3.8.8, 1.3.8.9, 2.3.1.16), encoded by ACAA1 or HSD17B10 or ACADVL or HADHA or ACADL or ACADM or ECHS1 or HADHB or HADH or ACAA2 or ACAD9.
- (11Z,14Z,17Z)-eicosatrienoyl-CoA + 9 CoA + 6 FAD + 9 H2O + 9 NAD+ → 10 acetyl-CoA + 6 FADH2 + 9 H+ + 9 NADH in the mitochondria. Enoyl Coenzyme A Hydratase (EC 4.2.1.17, 1.1.1.35, 1.1.1.211, 1.3.8.7, 1.3.8.8, 1.3.8.9, 2.3.1.16), encoded by ACAA1 or HSD17B10 or ACADVL or HADHA or ACADL or ACADM or ECHS1 or HADHB or HADH or ACAA2 or ACAD9.
- 13,16,19-docosatrienoyl-CoA + 10 CoA + 7 FAD + 10 H2O + 10 NAD+ → 11 acetyl-CoA + 7 FADH2 + 10 H+ + 10 NADH in the mitochondria. Enoyl Coenzyme A Hydratase (EC 4.2.1.17, 1.1.1.35, 1.1.1.211, 1.3.8.7, 1.3.8.8, 1.3.8.9, 2.3.1.16), encoded by ACAA1 or HSD17B10 or ACADVL or HADHA or ACADL or ACADM or ECHS1 or HADHB or HADH or ACAA2 or ACAD9.
- 10,13,16,19-docosatetraenoyl-CoA + 10 CoA + 6 FAD + 10 H2O + 10 NAD+ → 11 acetyl-CoA + 6 FADH2 + 10 H+ + 10 NADH in the mitochondria. Enoyl Coenzyme A Hydratase (EC 4.2.1.17, 1.1.1.35, 1.1.1.211, 1.3.8.7, 1.3.8.8, 1.3.8.9, 2.3.1.16), encoded by ACAA1 or HSD17B10 or ACADVL or HADHA or ACADL or ACADM or ECHS1 or HADHB or HADH or ACAA2 or ACAD9.

Subsystem: Beta oxidation of even-chain fatty acids (mitochondrial)